1946066.0 (lanl/friendlyNets): Folate biosynthesis
Organism: Atopobium sp. UBA2090
10 reactions and 6 genes.
The model file names no subsystems; reactions are grouped by the subsystem or pathway that their identifiers have in BiGG, VMH, KEGG or MetaCyc, so a group may be only a fragment of its pathway.

1. 2-amino-4-hydroxy-6-hydroxymethyl-7,8-dihydropteridine-diphosphate:4-aminobenzoate 2-amino-4-hydroxydihydropteridine-6-methenyltransferase, EC 2.5.1.15
   ABEE + 2-Amino-4-hydroxy-6-hydroxymethyl-7-8-dihydropteridinediphosphate => PPi + H+ + Dihydropteroate  (cytosol)
   Genes: QUC03266.1

2. 2-amino-4-hydroxy-6-hydroxymethyl-7,8-dihydropteridine:4-aminobenzoate 2-amino-4-hydroxydihydropteridine-6-methenyltransferase, EC 2.5.1.15
   6-hydroxymethyl dihydropterin + ABEE <=> H2O + Dihydropteroate  (cytosol)
   Genes: QUC03266.1

3. 7,8-dihydropteroate:L-glutamate ligase (ADP-forming), EC 6.3.2.12, 6.3.2.17
   ATP + L-Glutamate + Dihydropteroate => ADP + Phosphate + H+ + Dihydrofolate  (cytosol)
   Genes: QUC04777.1 and QUC04777.1

4. GTP 8,9-hydrolase, EC 3.5.4.16
   H2O + GTP => Formamidopyrimidine nucleoside triphosphate  (cytosol)
   Genes: QUC04776.1

5. formamidopyrimidine nucleoside triphosphate amidohydrolase, EC 3.5.4.16
   Formamidopyrimidine nucleoside triphosphate + H2O <=> Formate + 2,5-Diaminopyrimidine nucleoside triphosphate + H+  (cytosol)
   Genes: QUC04776.1

6. 2,5-Diaminopyrimidine nucleoside triphosphate mutase, EC 3.5.4.16
   2,5-Diaminopyrimidine nucleoside triphosphate <=> 2,5-Diamino-6-(5'-triphosphoryl-3',4'-trihydroxy-2'-oxopentyl)- amino-4-oxopyrimidine  (cytosol)
   Genes: QUC03005.1 or QUC04776.1

7. 2-Amino-4-hydroxy-6-(erythro-1,2,3-trihydroxypropyl) dihydropteridine triphosphate hydrolase, EC 3.5.4.16
   2,5-Diamino-6-(5'-triphosphoryl-3',4'-trihydroxy-2'-oxopentyl)- amino-4-oxopyrimidine => 7,8-Dihydroneopterin 3'-triphosphate + H2O  (cytosol)
   Genes: QUC04776.1

8. 2-Amino-4-hydroxy-6-(erythro-1,2,3-trihydroxypropyl) dihydropteridine triphosphate phosphohydrolase (alkaline optimum), EC 3.1.3.1
   3 H2O + 7,8-Dihydroneopterin 3'-triphosphate => Dihydroneopterin + 3 Phosphate + 3 H+  (cytosol)
   Genes: QUC03147.1

9. Tetrahydrofolate:L-glutamate gamma-ligase (ADP-forming), EC 6.3.2.17
   ATP + L-Glutamate + Tetrahydrofolate => THF-L-glutamate + ADP + Phosphate + H+  (cytosol)
   Genes: QUC04777.1

10. 7-aminomethyl-7-carbaguanine:NADP+ oxidoreductase, EC 1.7.1.13
   Base Q + 2 NADP <=> 7-Cyano-7-deazaguanine + 2 NADPH + 3 H+  (cytosol)
   Genes: QUC02545.1

Genes: QUC03266.1, QUC04776.1, QUC03005.1, QUC03147.1, QUC04777.1, QUC02545.1